Nitrogen metabolism - Methanosarcina mazei S-6
KEGG pathway mmj00910
Organism: Methanosarcina mazei S-6 (Prokaryotes > Archaea > Methanobacteriota > Methanosarcina)
The steps and any description are KEGG's general ones. This genome's genes are matched to them by orthology.
Class: Metabolism > Energy metabolism

The biological process of the nitrogen cycle is a complex interplay among different microorganisms catalyzing different reactions, where nitrogen is found in various oxidation states ranging from +5 in nitrate to -3 in ammonia. The core nitrogen cycle involves four reduction pathways and two oxidation pathways. Nitrogen fixation is the process of reducing atmospheric molecular nitrogen to ammonia, a biologically useful reduced form incorporated into amino acids and other vital compounds. The ability of fixing atmospheric nitrogen by the nitrogenase enzyme complex is present in restricted prokaryotes (diazotrophs). The other reduction pathways are assimilatory nitrate reduction and dissimilatory nitrate reduction both for conversion to ammonia, and denitrification. Denitrification is a respiration in which nitrate or nitrite is reduced as a terminal electron acceptor under low oxygen or anoxic conditions, producing gaseous nitrogen compounds (N2, NO and N2O) to the atmosphere. The two oxidation pathways are nitrification and anaerobic ammonium oxidation (anammox). Nitrification is the oxidation of ammonia (NH3) with oxygen into nitrite followed by the oxidation of nitrite into nitrate. The first step is performed by ammonia-oxidizing microorganisms (e.g., Nitrosomonas and Nitrosococcus) and the second step by nitrite-oxidizing microorganisms (e.g., Nitrobacter). Anammox is a biochemical process of oxidizing ammonium (NH4+) into dinitrogen gas (N2) using nitrite as an electron acceptor. It occurs in the anammoxosome, a membrane bound compartment inside the cytoplasm, of anammox bacteria (e.g., Planctomycetes).

## Reactions
Nitrogen => Ammonia. 16 ATP + Nitrogen + 8 Reduced ferredoxin + 8 H+ + 16 H2O <=> 16 Orthophosphate + 16 ADP + 8 Oxidized ferredoxin + 2 Ammonia + Hydrogen (R05185, EC 1.18.6.1). Catalysed by nitrogenase molybdenum-iron protein alpha chain: MSMAS_0595; nitrogenase iron protein NifH: MSMAS_0598; nitrogenase molybdenum-iron protein beta chain: MSMAS_0594.
Ammonia => L-Glutamine. ATP + L-Glutamate + Ammonia <=> ADP + Orthophosphate + L-Glutamine (R00253, EC 6.3.1.2). Catalysed by glutamine synthetase: MSMAS_0339, MSMAS_1502.
L-Glutamate <=> Ammonia. L-Glutamate + NAD+ + H2O <=> 2-Oxoglutarate + Ammonia + NADH + H+ (R00243, EC 1.4.1.3). Catalysed by glutamate dehydrogenase (NAD(P)+): MSMAS_0945, MSMAS_1389.
L-Glutamate <=> Ammonia. L-Glutamate + NADP+ + H2O <=> 2-Oxoglutarate + Ammonia + NADPH + H+ (R00248, EC 1.4.1.13, 1.4.1.3). Catalysed by glutamate dehydrogenase (NAD(P)+): MSMAS_0945, MSMAS_1389; glutamate synthase (NADPH) small chain: MSMAS_0649.
L-Glutamine => L-Glutamate. 2 L-Glutamate + NADP+ <=> L-Glutamine + 2-Oxoglutarate + NADPH + H+ (R00114, EC 1.4.1.13). Catalysed by glutamate synthase (NADPH) small chain: MSMAS_0649.
CO2 => HCO3-. HCO3- + H+ <=> CO2 + H2O (R10092, EC 4.2.1.1). Catalysed by carbonic anhydrase: MSMAS_1596; carbonic anhydrase: MSMAS_2524.
Hydroxylamine => Ammonia. Ammonia + NAD+ + H2O <=> Hydroxylamine + NADH + H+ (R00143, EC 1.7.99.1). Catalysed by hydroxylamine reductase: MSMAS_1144, MSMAS_1473.

## Modules complete in this genome
Nitrogen fixation, nitrogen => ammonia (M00175)
